Arnold2014_WT_Cntl_Loopless_100140 (HAHerrmann/FluxSamplingCol0Fum2): glutamate synthesis
Organism: Arabidopsis thaliana
7 reactions and 9 genes.

- H+, proton + alpha-Ketoglutarate, 2-Oxoglutarate + Glutamine + NADPH <-> NADP+ + 2 Glutamate in the chloroplast. Glu synthase (EC 1.4.1.13), encoded by GLT1.
- Glutamine + H2O, water -> Glutamate + Ammonia in the cytosol. Glnase_c (EC 3.5.1.2), encoded by PDX2. Closed in the default model.
- NADP+ + Glutamate + H2O, water -> alpha-Ketoglutarate, 2-Oxoglutarate + Ammonia + NADPH in the cytosol. Glu dehydrogenase (EC 1.4.1.4), encoded by AT1G51720. Closed in the default model.
- H+, proton + NADH + alpha-Ketoglutarate, 2-Oxoglutarate + Glutamine -> NAD+ + 2 Glutamate in the chloroplast. Glu synthase (EC 1.4.1.14), encoded by GLT1. Closed in the default model.
- 2 H+, proton + 2 Reduced ferredoxin + alpha-Ketoglutarate, 2-Oxoglutarate + Glutamine -> 2 Glutamate + 2 Oxidized ferredoxin in the chloroplast. Glu synthase (FeS-Fd) (EC 1.4.7.1), encoded by GLU1 or GLU2.
- alpha-Ketoglutarate, 2-Oxoglutarate + H+, proton + NADH + Ammonia -> H2O, water + NAD+ + Glutamate in the mitochondrion. Glu dehydrogenase (EC 1.4.1.3), encoded by 6*(GDH1 or GDH2 or GDH3).
- alpha-Ketoglutarate, 2-Oxoglutarate + H+, proton + Ammonia + NADPH -> H2O, water + NADP+ + Glutamate in the mitochondrion. Glu dehydrogenase (EC 1.4.1.3), encoded by 6*(GDH1 or GDH2 or GDH3). Closed in the default model.

Genes: GLT1, AT1G51720, PDX2, GLU1, GLU2, 6*, GDH1, GDH2, GDH3